MDMAMB_231 (SysBioChalmers/EnzymeConstrained_humanModels): Transport reactions (part 5 of 9)
Organism: Homo sapiens
1758 reactions and 354 genes.

reaction | equation | compartment | EC | gene rule | PMID
HMR_4944 | formate [cytosol] <-> formate [mitochondria] | several | - | SLC19A1 | 11300510, 16171773, 18288723, 3768436, 911815
HMR_4942 | formate [cytosol] <-> formate [endoplasmic reticulum] | several | - | SLC19A1 | 11300510, 16171773, 18288723, 3768436, 911815
HMR_5292 | acetate [cytosol] <-> acetate [mitochondria] | several | - | SLC16A13 | 11004451, 911815
HMR_8496 | acetate [cytosol] <-> acetate [Golgi apparatus] | several | - | SLC16A13 | -
HMR_4851 | AKG [cytosol] + succinate [mitochondria] <-> AKG [mitochondria] + succinate [cytosol] | several | - | SLC25A10 | 14598172, 17173541, 18406340, 10585886, 4424886, 4441366, 5099217, 8329439
HMR_4852 | AKG [cytosol] + malate [mitochondria] <-> AKG [mitochondria] + malate [cytosol] | several | - | SLC25A11 | 14598172, 17173541, 18406340, 10585886, 4424886, 4441366, 5099217, 8329439
HMR_6286 | AKG [mitochondria] + citrate [cytosol] + H+ [cytosol] -> AKG [cytosol] + citrate [mitochondria] + H+ [mitochondria] | several | - | SLC25A1 | 14598172
HMR_6330 | AKG [cytosol] + Pi [mitochondria] -> AKG [mitochondria] + Pi [cytosol] | several | - | SLC25A10 | 14598172, 10585886, 4424886, 4441366, 5099217, 8329439
HMR_6289 | AKG [mitochondria] + H+ [cytosol] + isocitrate [cytosol] -> AKG [cytosol] + H+ [mitochondria] + isocitrate [mitochondria] | several | - | SLC25A1 | 14598172
HMR_6391 | AKG [cytosol] + GSH [mitochondria] <-> AKG [mitochondria] + GSH [cytosol] | several | - | SLC25A11 | 15845418
r1147: Mitochondrial Carrier (Mc) Tcdb:2.A.29.7.2 | AKG [cytosol] + isocitrate [mitochondria] <-> AKG [mitochondria] + isocitrate [cytosol] | several | - | SLC25A1 | 14598172, 16919238, 17173541, 18406340, 8132483
r2373: Mitochondrial Carrier (Mc) Tcdb:2.A.29.7.2 | AKG [cytosol] + citrate [mitochondria] <-> AKG [mitochondria] + citrate [cytosol] | several | - | SLC25A1 | 14598172, 16919238, 17173541, 18406340, 8132483
r2377: Mitochondrial Carrier (Mc) Tcdb:2.A.29.7.2 | AKG [cytosol] + cis-aconitate [mitochondria] <-> AKG [mitochondria] + cis-aconitate [cytosol] | several | - | SLC25A1 | 14598172, 16919238, 17173541, 18406340, 8132483
HMR_6294 | cis-aconitate [cytosol] + H+ [cytosol] + succinate [mitochondria] -> cis-aconitate [mitochondria] + H+ [mitochondria] + succinate [cytosol] | several | - | SLC25A1 | 14598172
r2378: Mitochondrial Carrier (Mc) Tcdb:2.A.29.7.2 | cis-aconitate [mitochondria] + succinate [cytosol] <-> cis-aconitate [cytosol] + succinate [mitochondria] | several | - | SLC25A1 | 14598172, 16919238, 17173541, 18406340, 8132483
HMR_6295 | cis-aconitate [cytosol] + H+ [cytosol] + malate [mitochondria] -> cis-aconitate [mitochondria] + H+ [mitochondria] + malate [cytosol] | several | - | SLC25A1 | 14598172
r2379: Mitochondrial Carrier (Mc) Tcdb:2.A.29.7.2 | cis-aconitate [mitochondria] + malate [cytosol] <-> cis-aconitate [cytosol] + malate [mitochondria] | several | - | SLC25A1 | 14598172, 16919238, 17173541, 18406340, 8132483
HMR_6296 | cis-aconitate [cytosol] + H+ [cytosol] + oxalate [mitochondria] -> cis-aconitate [mitochondria] + H+ [mitochondria] + oxalate [cytosol] | several | - | SLC25A1 | 14598172
r2380: Mitochondrial Carrier (Mc) Tcdb:2.A.29.7.2 | cis-aconitate [mitochondria] + oxalate [cytosol] <-> cis-aconitate [cytosol] + oxalate [mitochondria] | several | - | SLC25A1 | 14598172, 16919238, 17173541, 18406340, 8132483
HMR_6292 | H+ [cytosol] + isocitrate [cytosol] + oxalate [mitochondria] -> H+ [mitochondria] + isocitrate [mitochondria] + oxalate [cytosol] | several | - | SLC25A1 | 14598172
HMR_6297 | isocitrate [mitochondria] + PEP [cytosol] <-> isocitrate [cytosol] + PEP [mitochondria] | several | - | SLC25A1 | 14598172
HMR_6290 | H+ [cytosol] + isocitrate [cytosol] + succinate [mitochondria] -> H+ [mitochondria] + isocitrate [mitochondria] + succinate [cytosol] | several | - | SLC25A1 | 14598172
r0913: Mitochondrial Carrier (Mc) Tcdb:2.A.29.7.2 | isocitrate [mitochondria] + malate [cytosol] <-> isocitrate [cytosol] + malate [mitochondria] | several | - | SLC25A1 | 14598172, 16919238, 17173541, 18406340, 8132483
HMR_6291 | H+ [cytosol] + isocitrate [cytosol] + malate [mitochondria] -> H+ [mitochondria] + isocitrate [mitochondria] + malate [cytosol] | several | - | SLC25A1 | 14598172
r2375: Mitochondrial Carrier (Mc) Tcdb:2.A.29.7.2 | isocitrate [mitochondria] + succinate [cytosol] <-> isocitrate [cytosol] + succinate [mitochondria] | several | - | SLC25A1 | 14598172, 16919238, 17173541, 18406340, 8132483
HMR_6986 | isocitrate [cytosol] <-> isocitrate [peroxisome] | several | - | - | -
HMR_0713 | AKG [cytosol] + isocitrate [peroxisome] -> AKG [peroxisome] + isocitrate [cytosol] | several | - | HIF1A | 16919238, 14598172, 18406340, 8132483, 17173541
r2376: Mitochondrial Carrier (Mc) Tcdb:2.A.29.7.2 | isocitrate [mitochondria] + oxalate [cytosol] <-> isocitrate [cytosol] + oxalate [mitochondria] | several | - | SLC25A1 | 14598172, 16919238, 17173541, 18406340, 8132483
r2374: Mitochondrial Carrier (Mc) Tcdb:2.A.29.7.2 | citrate [mitochondria] + oxalate [cytosol] <-> citrate [cytosol] + oxalate [mitochondria] | several | - | SLC25A1 | 14598172, 16919238, 17173541, 18406340, 8132483
HMR_6287 | citrate [cytosol] + H+ [cytosol] + succinate [mitochondria] -> citrate [mitochondria] + H+ [mitochondria] + succinate [cytosol] | several | - | SLC25A1 | 14598172
CITtam: Citrate Transport, Mitochondrial | citrate [cytosol] + malate [mitochondria] <-> citrate [mitochondria] + malate [cytosol] | several | 4.2.1.56 | SLC25A1 | 14598172
r0915: Mitochondrial Carrier (Mc) Tcdb:2.A.29.7.2 | citrate [cytosol] + succinate [mitochondria] <-> citrate [mitochondria] + succinate [cytosol] | several | - | SLC25A1 | 14598172, 16919238, 17173541, 18406340, 8132483
HMR_4957: Citratetransporter,mitochondrial | citrate [mitochondria] -> citrate [cytosol] | several | - | - | -
HMR_4854 | fumarate [cytosol] + succinate [mitochondria] <-> fumarate [mitochondria] + succinate [cytosol] | several | - | SLC25A10 | 14598172, 17173541, 18406340, 10585886, 4424886, 4441366, 5099217, 8329439
HMR_4855 | fumarate [cytosol] + malate [mitochondria] <-> fumarate [mitochondria] + malate [cytosol] | several | - | SLC25A11 | 14598172, 17173541, 18406340, 10585886, 4424886, 4441366, 5099217, 8329439
HMR_6521 | fumarate [cytosol] + thiosulfate [mitochondria] <-> fumarate [mitochondria] + thiosulfate [cytosol] | several | - | SLC25A10 | -
HMR_8741 | fumarate [cytosol] + sulfite [mitochondria] <-> fumarate [mitochondria] + sulfite [cytosol] | several | - | SLC25A10 | -
HMR_8742 | fumarate [cytosol] + sulfate [mitochondria] <-> fumarate [mitochondria] + sulfate [cytosol] | several | - | SLC25A10 | -
HMR_4863 | succinate [cytosol] + sulfate [mitochondria] <-> succinate [mitochondria] + sulfate [cytosol] | several | - | SLC25A10 | 14598172, 10585886, 4424886, 4441366, 5099217, 8329439
HMR_4864 | succinate [cytosol] + sulfite [mitochondria] <-> succinate [mitochondria] + sulfite [cytosol] | several | - | SLC25A10 | 14598172, 10585886, 4424886, 4441366, 5099217, 8329439
HMR_4184 | 2 ferricytochrome C [mitochondria] + H2O [cytosol] + sulfite [cytosol] -> 2 ferrocytochrome C [mitochondria] + 2 H+ [cytosol] + sulfate [cytosol] | several | 1.8.2.1 | SUOX | 17459792
HMR_4867 | malate [cytosol] + sulfate [mitochondria] <-> malate [mitochondria] + sulfate [cytosol] | several | - | SLC25A10 | 14598172, 10585886, 4424886, 4441366, 5099217, 8329439
HMR_4868 | malate [cytosol] + sulfite [mitochondria] <-> malate [mitochondria] + sulfite [cytosol] | several | - | SLC25A10 | 14598172, 10585886, 4424886, 4441366, 5099217, 8329439
HMR_6522 | malate [cytosol] + thiosulfate [mitochondria] <-> malate [mitochondria] + thiosulfate [cytosol] | several | - | SLC25A10 | -
HMR_4872 | malonate [cytosol] + sulfite [mitochondria] <-> malonate [mitochondria] + sulfite [cytosol] | several | - | SLC25A10 | 14598172, 10585886, 4424886, 4441366, 5099217, 8329439
HMR_4871 | malonate [cytosol] + sulfate [mitochondria] <-> malonate [mitochondria] + sulfate [cytosol] | several | - | SLC25A10 | 14598172, 10585886, 4424886, 4441366, 5099217, 8329439
HMR_4865 | malate [cytosol] + Pi [mitochondria] -> malate [mitochondria] + Pi [cytosol] | several | - | SLC25A10 | 14598172, 10585886, 4424886, 4441366, 5099217, 8329439
HMR_4862 | Pi [mitochondria] + succinate [cytosol] -> Pi [cytosol] + succinate [mitochondria] | several | - | SLC25A10 | 14598172, 10585886, 4424886, 4441366, 5099217, 8329439
HMR_5442 | ATP [cytosol] + GSH [cytosol] + H2O [cytosol] -> ADP [cytosol] + GSH [extracellular] + H+ [cytosol] + Pi [cytosol] | several | - | ABCC5 | -
HMR_4940 | GSH [cytosol] + Pi [mitochondria] -> GSH [mitochondria] + Pi [cytosol] | several | - | SLC25A10 | 15845418, 16600197, 9639574
HMR_8075 | 2-hydroxybutyrate [extracellular] + H+ [extracellular] -> 2-hydroxybutyrate [cytosol] + H+ [cytosol] | several | - | SLC16A7 or SLC16A3 | -
HMR_9590 | 2 H+ [extracellular] + sulfate [extracellular] -> 2 H+ [cytosol] + sulfate [cytosol] | several | - | SLC26A1 or SLC26A2 | -
HMR_5432 | HCO3- [cytosol] + Na+ [cytosol] -> HCO3- [extracellular] + Na+ [extracellular] | several | - | SLC4A7 | -
HMR_5448 | HCO3- [cytosol] + 2 Na+ [cytosol] -> HCO3- [extracellular] + 2 Na+ [extracellular] | several | - | SLC4A4 | 14722772
HMR_6096 | HCO3- [cytosol] + thyroxine [extracellular] -> HCO3- [extracellular] + thyroxine [cytosol] | several | - | SLCO4A1 | -
HMR_6055 | thyroxine [cytosol] <-> thyroxine [extracellular] | several | - | SLCO4A1 or SLC16A2 or SLCO3A1 | 12883891, 12856180, 11023036, 1554704, 18021224, 4553030, 793184, 8725559, 8781017, 12739169
HMR_6098 | HCO3- [cytosol] + triiodothyronine [extracellular] -> HCO3- [extracellular] + triiodothyronine [cytosol] | several | - | SLCO4A1 or SLCO1B3 | -
HMR_6056 | triiodothyronine [cytosol] <-> triiodothyronine [extracellular] | several | - | SLC16A2 | 12883891, 12856180, 11023036, 1554704, 18021224, 4553030, 793184, 8725559, 8781017, 12739169
HMR_6101 | HCO3- [cytosol] + prostaglandin E2 [extracellular] -> HCO3- [extracellular] + prostaglandin E2 [cytosol] | several | - | SLCO4A1 or SLCO3A1 | -
HMR_8935 | ATP [cytosol] + H2O [cytosol] + prostaglandin E2 [cytosol] -> ADP [cytosol] + H+ [cytosol] + Pi [cytosol] + prostaglandin E2 [extracellular] | several | - | ABCC4 | -
HMR_6246 | prostaglandin E2 [extracellular] -> prostaglandin E2 [cytosol] | several | - | SLC22A3 or SLCO3A1 | 12883891, 12856180, 11023036, 1554704, 18021224, 4553030, 793184, 8725559, 8781017, 12739169
HMR_6129 | estrone 3-sulfate [extracellular] + HCO3- [cytosol] -> estrone 3-sulfate [cytosol] + HCO3- [extracellular] | several | - | SLCO4A1 or SLCO1B3 or SLCO3A1 | -
HMR_7944: HMR 7944 | estrone 3-sulfate [cytosol] <-> estrone 3-sulfate [endoplasmic reticulum] | several | - | - | -
HMR_6532 | 2 chloride [extracellular] + HCO3- [cytosol] -> 2 chloride [cytosol] + HCO3- [extracellular] | several | - | SLC26A6 | -
HMR_6534 | chloride [extracellular] + 2 HCO3- [cytosol] -> chloride [cytosol] + 2 HCO3- [extracellular] | several | - | SLC26A2 | -
HMR_7651 | estradiol-17beta 3-glucuronide [extracellular] + HCO3- [cytosol] -> estradiol-17beta 3-glucuronide [cytosol] + HCO3- [extracellular] | several | - | SLCO4A1 or SLCO1B3 | -
HMR_7650 | ATP [cytosol] + estradiol-17beta 3-glucuronide [cytosol] + H2O [cytosol] -> ADP [cytosol] + estradiol-17beta 3-glucuronide [extracellular] + H+ [cytosol] + Pi [cytosol] | several | - | ABCC4 | -
HMR_7649 | estradiol-17beta 3-glucuronide [cytosol] <-> estradiol-17beta 3-glucuronide [endoplasmic reticulum] | several | - | SLCO4A1 or SLCO1B3 | -
HMR_8076 | 2 HCO3- [cytosol] + Na+ [cytosol] -> 2 HCO3- [extracellular] + Na+ [extracellular] | several | - | SLC4A7 or SLC4A4 | -
HMR_8077 | 3 HCO3- [cytosol] + Na+ [cytosol] -> 3 HCO3- [extracellular] + Na+ [extracellular] | several | - | SLC4A7 or SLC4A4 | -
HMR_8551 | HCO3- [cytosol] + leukotriene C4 [extracellular] -> HCO3- [extracellular] + leukotriene C4 [cytosol] | several | - | SLCO1B3 | -
HMR_1082 | leukotriene C4 [cytosol] -> leukotriene C4 [extracellular] | several | - | ABCC1 | 2753893, 10064732
HMR_8632 | bilirubin-monoglucuronoside [extracellular] + HCO3- [cytosol] -> bilirubin-monoglucuronoside [cytosol] + HCO3- [extracellular] | several | - | SLCO1B3 | -
HMR_8633 | ATP [cytosol] + bilirubin-monoglucuronoside [cytosol] + H2O [cytosol] -> ADP [cytosol] + bilirubin-monoglucuronoside [extracellular] + H+ [cytosol] + Pi [cytosol] | several | - | ABCC1 | -
BILGLCURtr: Glucuronidated Compound Transport | bilirubin-monoglucuronoside [cytosol] <-> bilirubin-monoglucuronoside [endoplasmic reticulum] | several | - | - | -
HMR_1897: HMR 1897 | ATP [endoplasmic reticulum] + bilirubin-monoglucuronoside [endoplasmic reticulum] + H2O [endoplasmic reticulum] -> ADP [endoplasmic reticulum] + bilirubin-monoglucuronoside [extracellular] + H+ [endoplasmic reticulum] + Pi [endoplasmic reticulum] | several | - | ABCC1 | 16983557, 16847695
HMR_8847 | dehydroepiandrosterone sulfate [extracellular] + HCO3- [cytosol] -> dehydroepiandrosterone sulfate [cytosol] + HCO3- [extracellular] | several | - | SLCO1B3 | -
HMR_7951 | dehydroepiandrosterone sulfate [cytosol] <-> dehydroepiandrosterone sulfate [endoplasmic reticulum] | several | - | - | -
HMR_8879 | glycocholate [extracellular] + HCO3- [cytosol] -> glycocholate [cytosol] + HCO3- [extracellular] | several | - | SLCO1B3 | -
r2157: Resistance-Nodulation-Cell Division (Rnd) Tcdb:2.A.60.1.14 | glutathionyl-leukotriene C4 [cytosol] + HCO3- [cytosol] + Chenodeoxycholate [extracellular] -> glutathionyl-leukotriene C4 [extracellular] + HCO3- [extracellular] + Chenodeoxycholate [cytosol] | several | - | SLCO1A2 | 11076394, 11076396, 14579113
C05769te3: Transport by OATP1B Carriers into Extracellular Space | coproporphyrin I [extracellular] + HCO3- [cytosol] -> coproporphyrin I [cytosol] + HCO3- [extracellular] | several | - | SLCO1B3 | 26383540
C05769te: Transport by Atb Binding Cassette Transporter ABCc2 into Extracellular Space | ATP [cytosol] + coproporphyrin I [cytosol] + H2O [cytosol] -> ADP [cytosol] + coproporphyrin I [extracellular] + H+ [cytosol] + Pi [cytosol] | several | 3.6.3.44 | ABCC2 | 19656454
C05770te4: Transport by OATP1B Carriers into Extracellular Space | coproporphyrin III [extracellular] + HCO3- [cytosol] -> coproporphyrin III [cytosol] + HCO3- [extracellular] | several | 3.6.3.44 | SLCO1B3 | 26383540
C05770te: Transport by Atb Binding Cassette Transporter ABCc2 into Extracellular Space | ATP [cytosol] + coproporphyrin III [cytosol] + H2O [cytosol] -> ADP [cytosol] + coproporphyrin III [extracellular] + H+ [cytosol] + Pi [cytosol] | several | - | ABCB6 | 19656454, 25573285
HMR_6526 | 2 chloride [extracellular] + Na+ [extracellular] + NH4+ [extracellular] -> 2 chloride [cytosol] + Na+ [cytosol] + NH4+ [cytosol] | several | - | SLC12A2 | -
HMR_6527 | chloride [extracellular] + NH4+ [extracellular] -> chloride [cytosol] + NH4+ [cytosol] | several | - | SLC12A7 or SLC12A4 or SLC12A6 | -
HMR_6533 | 2 chloride [extracellular] + hydroxide [cytosol] -> 2 chloride [cytosol] + hydroxide [extracellular] | several | - | SLC26A6 | -
HMR_7682 | 5-formyl-THF [cytosol] + hydroxide [extracellular] <-> 5-formyl-THF [extracellular] + hydroxide [cytosol] | several | - | SLC19A1 | 9602167
5FTHFt2: 5-Formyltetrahydrofolate Transport via Anion Exchange | 5-formyl-THF [extracellular] + H2O [cytosol] <-> 5-formyl-THF [cytosol] + H2O [extracellular] | several | - | SLC19A1 | 11375437, 14770311
HMR_7683 | 5-methyl-THF [cytosol] + hydroxide [extracellular] <-> 5-methyl-THF [extracellular] + hydroxide [cytosol] | several | - | SLC19A1 | 9602167
HMR_3916 | 5-methyl-THF [cytosol] <-> 5-methyl-THF [extracellular] | several | - | FOLR1 | -
5MTHFt2: 5-Methyltetrahydrofolate Transport via Anion Exchange | 5-methyl-THF [extracellular] + H2O [cytosol] <-> 5-methyl-THF [cytosol] + H2O [extracellular] | several | - | SLC19A1 | 11375437, 14770311
HMR_7684 | folate [cytosol] + hydroxide [extracellular] <-> folate [extracellular] + hydroxide [cytosol] | several | - | SLC19A1 | 9602167
HMR_5007 | folate [extracellular] -> folate [cytosol] | several | - | FOLR1 | 14739191, 14977409, 14998787, 16109384, 16171773, 16750224
HMR_5006 | folate [cytosol] -> folate [mitochondria] | several | - | - | 14739191, 14977409, 14998787, 16109384, 16171773, 16750224
FOLt2: Folate Transport via Anion Antiport | folate [extracellular] + H2O [cytosol] <-> folate [cytosol] + H2O [extracellular] | several | 3.1.3.11 | SLC19A1 | 11375437, 14770311
FOLABCCte: Folate Transport by ABCa11 | ATP [cytosol] + folate [cytosol] + H2O [cytosol] -> ADP [cytosol] + folate [extracellular] + H+ [cytosol] + Pi [cytosol] | several | - | ABCC1 or ABCC5 or ABCG2 or ABCC4 | -
FOLTle: Transport of Folate | folate [extracellular] + H+ [extracellular] -> folate [cytosol] + H+ [cytosol] | several | - | SLC46A1 | 19762432
HMR_7685 | hydroxide [extracellular] + THF [cytosol] <-> hydroxide [cytosol] + THF [extracellular] | several | - | SLC19A1 | 9602167
HMR_7686 | hydroxide [cytosol] + thiamin-P [extracellular] <-> hydroxide [extracellular] + thiamin-P [cytosol] | several | - | SLC19A1 | 9602167
HMR_7687 | 3 hydroxide [extracellular] + thiamin-PPP [cytosol] -> 3 hydroxide [cytosol] + thiamin-PPP [extracellular] | several | - | SLC19A1 | 9602167
APRGSTRNt1e: Hydroxyprogesterone Transport, Antiport | 20alpha-hydroxy-4-pregnen-3-one [extracellular] + hydroxide [cytosol] <-> 20alpha-hydroxy-4-pregnen-3-one [cytosol] + hydroxide [extracellular] | several | - | SLC19A1 | 17687501
MLTHFte2: Transport by Rfc into Extracellular Space | hydroxide [cytosol] + 5,10-methylene-THF [extracellular] <-> 5,10-methylene-THF [cytosol] + hydroxide [extracellular] | several | - | SLC19A1 | 12852262
HMR_3950 | 5,10-methylene-THF [cytosol] <-> 5,10-methylene-THF [mitochondria] | several | - | - | -
MLTHFte1: Transport by ABCa11 into Extracellular Space | 5,10-methylene-THF [cytosol] + ATP [cytosol] + H2O [cytosol] -> ADP [cytosol] + H+ [cytosol] + Pi [cytosol] + 5,10-methylene-THF [extracellular] | several | - | ABCC1 or ABCC5 or ABCG2 or ABCC4 | 21568705
MLTHFte: Transport by Pcet into Extracellular Space | H+ [extracellular] + 5,10-methylene-THF [extracellular] -> 5,10-methylene-THF [cytosol] + H+ [cytosol] | several | - | SLC46A1 | 24653705, 23609145
MLTHFte3: Transport by Folr into Extracellular Space | 5,10-methylene-THF [extracellular] -> 5,10-methylene-THF [cytosol] | several | 3.6.3.44 | FOLR1 | 21568705
THMMPt4: Thiamine Monophosphate Transport in via Anion Antiport | H2O [cytosol] + thiamin-P [extracellular] <-> H2O [extracellular] + thiamin-P [cytosol] | several | - | SLC19A1 | 10542220, 14770311
THFt2: Tetrahydrofolate Transport via Anion Antiport | H2O [cytosol] + THF [extracellular] <-> H2O [extracellular] + THF [cytosol] | several | - | SLC19A1 | 11375437, 14770311
HMR_9601 | beta-alanine [extracellular] + chloride [extracellular] + 2 Na+ [extracellular] -> beta-alanine [cytosol] + chloride [cytosol] + 2 Na+ [cytosol] | several | - | SLC6A6 or SLC6A9 | -
CLOHtex2: Chloride Transport via Hydroxide Antiport (2:1) | 2 chloride [extracellular] + H2O [cytosol] -> 2 chloride [cytosol] + H2O [extracellular] | several | 2.7.3.2 | SLC26A6 | 12759755
r1540: Neurotransmitter:Sodium Symporter (Nss) Tcdb:2.A.22.3.3 | chloride [extracellular] + Na+ [extracellular] + taurine [extracellular] -> chloride [cytosol] + Na+ [cytosol] + taurine [cytosol] | several | 2.3.1.86 | SLC6A6 | 12719981
HMR_6392 | ATP [cytosol] + H2O [cytosol] + sulfotaurolithocholate [cytosol] -> ADP [cytosol] + H+ [cytosol] + Pi [cytosol] + sulfotaurolithocholate [extracellular] | several | - | ABCC1 | 17404808
HMR_6243 | serotonin [cytosol] <-> serotonin [extracellular] | several | - | SLC22A3 or SLC29A4 | 12883891
SRTNENT4tc: Serotonin Transport by Ent4 | H+ [extracellular] + serotonin [extracellular] <-> H+ [cytosol] + serotonin [cytosol] | several | - | SLC29A4 | -
HMR_6241 | noradrenaline [cytosol] <-> noradrenaline [extracellular] | several | - | SLC22A3 or SLC29A4 | 12883891
HMR_1666: Cholate Coenzyme A Ligase | cholate [mitochondria] -> cholate [cytosol] | several | 6.2.1.7 | SLC27A5 | 12543708
HMR_1679 | 5beta-cholestane-3alpha,7alpha-diol [cytosol] <-> 5beta-cholestane-3alpha,7alpha-diol [mitochondria] | several | - | - | 12543708
HMR_1694 | 3alpha,7alpha-dihydroxy-5beta-cholestanate [cytosol] <-> 3alpha,7alpha-dihydroxy-5beta-cholestanate [mitochondria] | several | 2.3.1.176, 2.3.1.16 | ACAA1 or HADHB or MYO5B or ACAA2 | 12543708
HMR_1695 | 3alpha,7alpha-dihydroxy-5beta-cholestanate [cytosol] <-> 3alpha,7alpha-dihydroxy-5beta-cholestanate [endoplasmic reticulum] | several | - | - | 12543708
HMR_1696 | 3alpha,7alpha-dihydroxy-5beta-cholestanate [cytosol] + ATP [cytosol] + H2O [cytosol] -> 3alpha,7alpha-dihydroxy-5beta-cholestanate [peroxisome] + ADP [cytosol] + H+ [cytosol] + Pi [cytosol] | several | - | ABCD3 | 17173541
HMR_1744: HMR 1744 | 5beta-cholestan-3alpha,7alpha,12alpha,24(S)-tetrol [cytosol] -> 5beta-cholestan-3alpha,7alpha,12alpha,24(S)-tetrol [mitochondria] | several | - | - | 12543708
HMR_1745: HMR 1745 | 5beta-cholestan-3alpha,7alpha,24(S)-triol [cytosol] -> 5beta-cholestan-3alpha,7alpha,24(S)-triol [mitochondria] | several | - | - | 12543708
HMR_1752: HMR 1752 | tetraHCA [mitochondria] -> tetraHCA [cytosol] | several | - | - | 12543708
HMR_1753: HMR 1753 | 3,7,24THCA [mitochondria] -> 3,7,24THCA [cytosol] | several | - | - | 12543708
HMR_1758: HMR 1758 | 25(R)TetraHCA-CoA [cytosol] -> 25(R)TetraHCA-CoA [peroxisome] | several | - | - | 12543708
HMR_1759: HMR 1759 | 3,7,24THCA-CoA [cytosol] -> 3,7,24THCA-CoA [peroxisome] | several | - | - | 12543708
HMR_4271 | NADH [mitochondria] + NADP+ [mitochondria] + H+ [inner mitochondria] -> H+ [mitochondria] + NAD+ [mitochondria] + NADPH [mitochondria] | several | 1.6.1.1, 1.6.1.2 | NNT | 10216162, 12223207
HMR_0004 | 1-acylglycerol-chylomicron pool [extracellular] -> 1-acylglycerol-chylomicron pool [cytosol] | several | - | - | -
HMR_0006 | VLDL -> 10385 TAG-VLDL pool + VLDL remnant | extracellular | 3.1.1.34, 3.1.1.23 | MGLL or ABHD12 or SDC1 or HSPG2 or ABHD6 | -
HMR_5241 | VLDL remnant [extracellular] -> VLDL remnant [lysosome] | several | - | LDLR | -
HMR_0009 | 1-acylglycerol-VLDL pool [extracellular] -> 1-acylglycerol-VLDL pool [cytosol] | several | - | - | -
HMR_0015: HMR 0015 | NEFA blood pool in -> 0.0048 (10Z)-heptadecenoic acid + 0.0016 (11Z,14Z)-eicosadienoic acid + 0.0016 (11Z,14Z,17Z)-eicosatrienoic acid + 0.0001 (13Z)-eicosenoic acid + 0.0001 (13Z)-octadecenoic acid + 0.0001 (13Z,16Z)-docosadienoic acid + 0.0001 (4Z,7Z,10Z,13Z,16Z)-DPA + 0.0001 (6Z,9Z)-octadecadienoic acid + 0.0001 (6Z,9Z,12Z,15Z,18Z)-TPA + 0.0001 (6Z,9Z,12Z,15Z,18Z,21Z)-THA + 0.0001 (7Z)-octadecenoic acid + 0.0001 (7Z)-tetradecenoic acid + 0.0001 (9E)-tetradecenoic acid + 0.0001 (9Z,12Z,15Z,18Z)-TTA + 0.0001 (9Z,12Z,15Z,18Z,21Z)-TPA + 0.0001 10,13,16,19-docosatetraenoic acid + 0.0001 10,13,16-docosatriynoic acid + 0.0001 12,15,18,21-tetracosatetraenoic acid + 0.0001 13,16,19-docosatrienoic acid + 0.0001 7-palmitoleic acid + 0.0001 8,11-eicosadienoic acid + 0.0001 9-eicosenoic acid + 0.0001 9-heptadecylenic acid + 0.0017 adrenic acid + 0.0137 arachidonate + 0.0007 behenic acid + 0.0005 cerotic acid + 0.0001 cis-cetoleic acid + 0.0002 cis-erucic acid + 0.0001 cis-gondoic acid + 0.0001 cis-vaccenic acid + 0.0046 DHA + 0.0025 dihomo-gamma-linolenate + 0.0019 DPA + 0.0011 eicosanoate + 0.0001 elaidate + 0.002 EPA + 0.0048 gamma-linolenate + 0.0001 henicosanoic acid + 0.0034 lauric acid + 0.0012 lignocerate + 0.071 linoleate + 0.0005 linolenate + 0.0056 margaric acid + 0.0005 mead acid + 0.0283 myristic acid + 0.0003 nervonic acid + 0.0001 nonadecylic acid + 0.3746 oleate + 0.0001 omega-3-arachidonic acid + 0.2949 palmitate + 0.0686 palmitolate + 0.003 pentadecylic acid + 0.0001 physeteric acid + 0.1031 stearate + 0.0001 stearidonic acid + 0.0002 tricosanoic acid + 0.0001 tridecylic acid + 0.0001 ximenic acid | extracellular | - | - | -
HMR_0240: HMR 0240 | (10Z)-heptadecenoic acid [extracellular] -> (10Z)-heptadecenoic acid [cytosol] | several | - | FABP3 or SLC27A1 or SLC27A3 or FABP5 or SLC27A4 | -
HMR_0243: HMR 0243 | (10Z)-heptadecenoic acid [cytosol] + ATP [cytosol] + H2O [cytosol] -> (10Z)-heptadecenoic acid [extracellular] + ADP [cytosol] + H+ [cytosol] + Pi [cytosol] | several | - | ABCA1 | -
HMR_0428: HMR 0428 | (11Z,14Z)-eicosadienoic acid [extracellular] -> (11Z,14Z)-eicosadienoic acid [cytosol] | several | - | FABP3 or SLC27A1 or SLC27A3 or FABP5 or SLC27A4 | -
HMR_0431: HMR 0431 | (11Z,14Z)-eicosadienoic acid [cytosol] + ATP [cytosol] + H2O [cytosol] -> (11Z,14Z)-eicosadienoic acid [extracellular] + ADP [cytosol] + H+ [cytosol] + Pi [cytosol] | several | - | ABCA1 | -
HMR_0380: HMR 0380 | (11Z,14Z,17Z)-eicosatrienoic acid [extracellular] -> (11Z,14Z,17Z)-eicosatrienoic acid [cytosol] | several | - | FABP3 or SLC27A1 or SLC27A3 or FABP5 or SLC27A4 | -
HMR_0383: HMR 0383 | (11Z,14Z,17Z)-eicosatrienoic acid [cytosol] + ATP [cytosol] + H2O [cytosol] -> (11Z,14Z,17Z)-eicosatrienoic acid [extracellular] + ADP [cytosol] + H+ [cytosol] + Pi [cytosol] | several | - | ABCA1 | -
HMR_0288: HMR 0288 | (13Z)-eicosenoic acid [extracellular] -> (13Z)-eicosenoic acid [cytosol] | several | - | FABP3 or SLC27A1 or SLC27A3 or FABP5 or SLC27A4 | -
HMR_0291: HMR 0291 | (13Z)-eicosenoic acid [cytosol] + ATP [cytosol] + H2O [cytosol] -> (13Z)-eicosenoic acid [extracellular] + ADP [cytosol] + H+ [cytosol] + Pi [cytosol] | several | - | ABCA1 | -
HMR_0254: HMR 0254 | (13Z)-octadecenoic acid [extracellular] -> (13Z)-octadecenoic acid [cytosol] | several | - | FABP3 or SLC27A1 or SLC27A3 or FABP5 or SLC27A4 | -
HMR_0257: HMR 0257 | (13Z)-octadecenoic acid [cytosol] + ATP [cytosol] + H2O [cytosol] -> (13Z)-octadecenoic acid [extracellular] + ADP [cytosol] + H+ [cytosol] + Pi [cytosol] | several | - | ABCA1 | -
HMR_0432: HMR 0432 | (13Z,16Z)-docosadienoic acid [extracellular] -> (13Z,16Z)-docosadienoic acid [cytosol] | several | - | FABP3 or SLC27A1 or SLC27A3 or FABP5 or SLC27A4 | -
HMR_0435: HMR 0435 | (13Z,16Z)-docosadienoic acid [cytosol] + ATP [cytosol] + H2O [cytosol] -> (13Z,16Z)-docosadienoic acid [extracellular] + ADP [cytosol] + H+ [cytosol] + Pi [cytosol] | several | - | ABCA1 | -
HMR_0424 | (4Z,7Z,10Z,13Z,16Z)-DPA [extracellular] -> (4Z,7Z,10Z,13Z,16Z)-DPA [cytosol] | several | - | FABP3 or SLC27A1 or SLC27A3 or FABP5 or SLC27A4 | -
HMR_0427: HMR 0427 | (4Z,7Z,10Z,13Z,16Z)-DPA [cytosol] + ATP [cytosol] + H2O [cytosol] -> (4Z,7Z,10Z,13Z,16Z)-DPA [extracellular] + ADP [cytosol] + H+ [cytosol] + Pi [cytosol] | several | - | ABCA1 | -
HMR_0274 | (6Z,9Z)-octadecadienoic acid [extracellular] -> (6Z,9Z)-octadecadienoic acid [cytosol] | several | - | FABP3 or SLC27A1 or SLC27A3 or FABP5 or SLC27A4 | -
HMR_0277: HMR 0277 | (6Z,9Z)-octadecadienoic acid [cytosol] + ATP [cytosol] + H2O [cytosol] -> (6Z,9Z)-octadecadienoic acid [extracellular] + ADP [cytosol] + H+ [cytosol] + Pi [cytosol] | several | - | ABCA1 | -
HMR_0420 | (6Z,9Z,12Z,15Z,18Z)-TPA [extracellular] -> (6Z,9Z,12Z,15Z,18Z)-TPA [cytosol] | several | - | FABP3 or SLC27A1 or SLC27A3 or FABP5 or SLC27A4 | -
HMR_0423: HMR 0423 | (6Z,9Z,12Z,15Z,18Z)-TPA [cytosol] + ATP [cytosol] + H2O [cytosol] -> (6Z,9Z,12Z,15Z,18Z)-TPA [extracellular] + ADP [cytosol] + H+ [cytosol] + Pi [cytosol] | several | - | ABCA1 | -
HMR_0372 | (6Z,9Z,12Z,15Z,18Z,21Z)-THA [extracellular] -> (6Z,9Z,12Z,15Z,18Z,21Z)-THA [cytosol] | several | - | FABP3 or SLC27A1 or SLC27A3 or FABP5 or SLC27A4 | -
HMR_0375: HMR 0375 | (6Z,9Z,12Z,15Z,18Z,21Z)-THA [cytosol] + ATP [cytosol] + H2O [cytosol] -> (6Z,9Z,12Z,15Z,18Z,21Z)-THA [extracellular] + ADP [cytosol] + H+ [cytosol] + Pi [cytosol] | several | - | ABCA1 | -
HMR_0270: HMR 0270 | (7Z)-octadecenoic acid [extracellular] -> (7Z)-octadecenoic acid [cytosol] | several | - | FABP3 or SLC27A1 or SLC27A3 or FABP5 or SLC27A4 | -
HMR_0273: HMR 0273 | (7Z)-octadecenoic acid [cytosol] + ATP [cytosol] + H2O [cytosol] -> (7Z)-octadecenoic acid [extracellular] + ADP [cytosol] + H+ [cytosol] + Pi [cytosol] | several | - | ABCA1 | -
HMR_0203: HMR 0203 | (7Z)-tetradecenoic acid [extracellular] -> (7Z)-tetradecenoic acid [cytosol] | several | - | FABP3 or SLC27A1 or SLC27A3 or FABP5 or SLC27A4 | -
HMR_0207: HMR 0207 | (7Z)-tetradecenoic acid [cytosol] + ATP [cytosol] + H2O [cytosol] -> (7Z)-tetradecenoic acid [extracellular] + ADP [cytosol] + H+ [cytosol] + Pi [cytosol] | several | - | ABCA1 | -
HMR_0199 | (9E)-tetradecenoic acid [extracellular] -> (9E)-tetradecenoic acid [cytosol] | several | - | FABP3 or SLC27A1 or SLC27A3 or FABP5 or SLC27A4 | -
HMR_0202 | (9E)-tetradecenoic acid [cytosol] + ATP [cytosol] + H2O [cytosol] -> (9E)-tetradecenoic acid [extracellular] + ADP [cytosol] + H+ [cytosol] + Pi [cytosol] | several | - | ABCA1 | -
HMR_0416 | (9Z,12Z,15Z,18Z)-TTA [extracellular] -> (9Z,12Z,15Z,18Z)-TTA [cytosol] | several | - | FABP3 or SLC27A1 or SLC27A3 or FABP5 or SLC27A4 | -
HMR_0419: HMR 0419 | (9Z,12Z,15Z,18Z)-TTA [cytosol] + ATP [cytosol] + H2O [cytosol] -> (9Z,12Z,15Z,18Z)-TTA [extracellular] + ADP [cytosol] + H+ [cytosol] + Pi [cytosol] | several | - | ABCA1 | -
HMR_0368 | (9Z,12Z,15Z,18Z,21Z)-TPA [extracellular] -> (9Z,12Z,15Z,18Z,21Z)-TPA [cytosol] | several | - | FABP3 or SLC27A1 or SLC27A3 or FABP5 or SLC27A4 | -
HMR_0371: HMR 0371 | (9Z,12Z,15Z,18Z,21Z)-TPA [cytosol] + ATP [cytosol] + H2O [cytosol] -> (9Z,12Z,15Z,18Z,21Z)-TPA [extracellular] + ADP [cytosol] + H+ [cytosol] + Pi [cytosol] | several | - | ABCA1 | -
HMR_0388: HMR 0388 | 10,13,16,19-docosatetraenoic acid [extracellular] -> 10,13,16,19-docosatetraenoic acid [cytosol] | several | - | FABP3 or SLC27A1 or SLC27A3 or FABP5 or SLC27A4 | -
HMR_0391: HMR 0391 | 10,13,16,19-docosatetraenoic acid [cytosol] + ATP [cytosol] + H2O [cytosol] -> 10,13,16,19-docosatetraenoic acid [extracellular] + ADP [cytosol] + H+ [cytosol] + Pi [cytosol] | several | - | ABCA1 | -
HMR_0436: HMR 0436 | 10,13,16-docosatriynoic acid [extracellular] -> 10,13,16-docosatriynoic acid [cytosol] | several | - | FABP3 or SLC27A1 or SLC27A3 or FABP5 or SLC27A4 | -
HMR_0439: HMR 0439 | 10,13,16-docosatriynoic acid [cytosol] + ATP [cytosol] + H2O [cytosol] -> 10,13,16-docosatriynoic acid [extracellular] + ADP [cytosol] + H+ [cytosol] + Pi [cytosol] | several | - | ABCA1 | -
HMR_0392: HMR 0392 | 12,15,18,21-tetracosatetraenoic acid [extracellular] -> 12,15,18,21-tetracosatetraenoic acid [cytosol] | several | - | FABP3 or SLC27A1 or SLC27A3 or FABP5 or SLC27A4 | -
HMR_0395: HMR 0395 | 12,15,18,21-tetracosatetraenoic acid [cytosol] + ATP [cytosol] + H2O [cytosol] -> 12,15,18,21-tetracosatetraenoic acid [extracellular] + ADP [cytosol] + H+ [cytosol] + Pi [cytosol] | several | - | ABCA1 | -
HMR_0384: HMR 0384 | 13,16,19-docosatrienoic acid [extracellular] -> 13,16,19-docosatrienoic acid [cytosol] | several | - | FABP3 or SLC27A1 or SLC27A3 or FABP5 or SLC27A4 | -
HMR_0387: HMR 0387 | 13,16,19-docosatrienoic acid [cytosol] + ATP [cytosol] + H2O [cytosol] -> 13,16,19-docosatrienoic acid [extracellular] + ADP [cytosol] + H+ [cytosol] + Pi [cytosol] | several | - | ABCA1 | -
HMR_0232: HMR 0232 | 7-palmitoleic acid [extracellular] -> 7-palmitoleic acid [cytosol] | several | - | FABP3 or SLC27A1 or SLC27A3 or FABP5 or SLC27A4 | -
HMR_0235: HMR 0235 | 7-palmitoleic acid [cytosol] + ATP [cytosol] + H2O [cytosol] -> 7-palmitoleic acid [extracellular] + ADP [cytosol] + H+ [cytosol] + Pi [cytosol] | several | - | ABCA1 | -
HMR_0300: HMR 0300 | 8,11-eicosadienoic acid [extracellular] -> 8,11-eicosadienoic acid [cytosol] | several | - | FABP3 or SLC27A1 or SLC27A3 or FABP5 or SLC27A4 | -
HMR_0303: HMR 0303 | 8,11-eicosadienoic acid [cytosol] + ATP [cytosol] + H2O [cytosol] -> 8,11-eicosadienoic acid [extracellular] + ADP [cytosol] + H+ [cytosol] + Pi [cytosol] | several | - | ABCA1 | -
HMR_0296: HMR 0296 | 9-eicosenoic acid [extracellular] -> 9-eicosenoic acid [cytosol] | several | - | FABP3 or SLC27A1 or SLC27A3 or FABP5 or SLC27A4 | -
HMR_0299: HMR 0299 | 9-eicosenoic acid [cytosol] + ATP [cytosol] + H2O [cytosol] -> 9-eicosenoic acid [extracellular] + ADP [cytosol] + H+ [cytosol] + Pi [cytosol] | several | - | ABCA1 | -
HMR_0244: HMR 0244 | 9-heptadecylenic acid [extracellular] -> 9-heptadecylenic acid [cytosol] | several | - | FABP3 or SLC27A1 or SLC27A3 or FABP5 or SLC27A4 | -
HMR_0247: HMR 0247 | 9-heptadecylenic acid [cytosol] + ATP [cytosol] + H2O [cytosol] -> 9-heptadecylenic acid [extracellular] + ADP [cytosol] + H+ [cytosol] + Pi [cytosol] | several | - | ABCA1 | -
HMR_0412 | adrenic acid [extracellular] -> adrenic acid [cytosol] | several | - | FABP3 or SLC27A1 or SLC27A3 or FABP5 or SLC27A4 | -
HMR_0415: HMR 0415 | adrenic acid [cytosol] + ATP [cytosol] + H2O [cytosol] -> ADP [cytosol] + adrenic acid [extracellular] + H+ [cytosol] + Pi [cytosol] | several | - | ABCA1 | -
HMR_8944 | adrenic acid [extracellular] + Na+ [extracellular] -> adrenic acid [cytosol] + Na+ [cytosol] | several | 6.2.1.- | SLC27A1 or SLC27A3 or SLC27A4 | -
HMR_0408 | arachidonate [extracellular] -> arachidonate [cytosol] | several | - | FABP3 or SLC27A1 or SLC27A3 or FABP5 or SLC27A4 | 12883891, 12856180, 11023036, 1554704, 18021224, 4553030, 793184, 8725559, 8781017, 12739169
HMR_0411 | arachidonate [cytosol] + ATP [cytosol] + H2O [cytosol] -> ADP [cytosol] + arachidonate [extracellular] + H+ [cytosol] + Pi [cytosol] | several | - | ABCA1 | 16858612
HMR_8943 | arachidonate [extracellular] + Na+ [extracellular] -> arachidonate [cytosol] + Na+ [cytosol] | several | 6.2.1.- | SLC27A1 or SLC27A3 or SLC27A4 | -
r2497: ATP-Binding Cassette (ABC) Tcdb:3.A.1.203.3 | arachidonate [cytosol] + ATP [cytosol] + H2O [cytosol] -> ADP [cytosol] + arachidonate [peroxisome] + H+ [cytosol] + Pi [cytosol] | several | - | ABCD1 | 18619829
ARACHDFATPtc: Arachidonate (N-C18:1) Transport by FATP | arachidonate [extracellular] + ATP [cytosol] + CoA [cytosol] -> AMP [cytosol] + arachidonyl-CoA [cytosol] + PPi [cytosol] | several | - | SLC27A1 or SLC27A4 | -
HMR_3014 | arachidonyl-CoA [cytosol] + ATP [cytosol] + H2O [cytosol] -> ADP [cytosol] + arachidonyl-CoA [peroxisome] + H+ [cytosol] + Pi [cytosol] | several | - | IDH3G or ABCD1 or SLC6A8 or SSR4 or SRPK3 or BCAP31 or PLXNB3 or L1CAM | 18619829
HMR_0312 | behenic acid [extracellular] -> behenic acid [cytosol] | several | - | FABP3 or SLC27A1 or SLC27A3 or FABP5 or SLC27A4 | -
HMR_0317: HMR 0317 | ATP [cytosol] + behenic acid [cytosol] + H2O [cytosol] -> ADP [cytosol] + behenic acid [extracellular] + H+ [cytosol] + Pi [cytosol] | several | - | ABCA1 | -
HMR_0340 | cerotic acid [extracellular] -> cerotic acid [cytosol] | several | - | FABP3 or SLC27A1 or SLC27A3 or FABP5 or SLC27A4 | -
HMR_0343: HMR 0343 | ATP [cytosol] + cerotic acid [cytosol] + H2O [cytosol] -> ADP [cytosol] + cerotic acid [extracellular] + H+ [cytosol] + Pi [cytosol] | several | - | ABCA1 | -
HMR_0322: HMR 0322 | cis-cetoleic acid [extracellular] -> cis-cetoleic acid [cytosol] | several | - | FABP3 or SLC27A1 or SLC27A3 or FABP5 or SLC27A4 | -
HMR_0325: HMR 0325 | ATP [cytosol] + cis-cetoleic acid [cytosol] + H2O [cytosol] -> ADP [cytosol] + cis-cetoleic acid [extracellular] + H+ [cytosol] + Pi [cytosol] | several | - | ABCA1 | -
HMR_0318 | cis-erucic acid [extracellular] -> cis-erucic acid [cytosol] | several | - | FABP3 or SLC27A1 or SLC27A3 or FABP5 or SLC27A4 | -
HMR_0321: HMR 0321 | ATP [cytosol] + cis-erucic acid [cytosol] + H2O [cytosol] -> ADP [cytosol] + cis-erucic acid [extracellular] + H+ [cytosol] + Pi [cytosol] | several | - | ABCA1 | -
HMR_0292: HMR 0292 | cis-gondoic acid [extracellular] -> cis-gondoic acid [cytosol] | several | - | FABP3 or SLC27A1 or SLC27A3 or FABP5 or SLC27A4 | -
HMR_0295 | ATP [cytosol] + cis-gondoic acid [cytosol] + H2O [cytosol] -> ADP [cytosol] + cis-gondoic acid [extracellular] + H+ [cytosol] + Pi [cytosol] | several | - | ABCA1 | -
CE2510ABCt: Transport of 11-Cis-Eicosenoate, Active | ATP [cytosol] + cis-gondoic acid [extracellular] + H2O [cytosol] -> ADP [cytosol] + cis-gondoic acid [cytosol] + H+ [cytosol] + Pi [cytosol] | several | - | SLC27A5 or SLC27A1 or SLC27A3 or SLC27A4 | 16868315, 17901542, 17495600